# Metabolic pathways - Pan troglodytes (chimpanzee) (part 11 of 14)
KEGG pathway ptr01100
Organism: Pan troglodytes (chimpanzee) (Eukaryotes > Animals > Mammals > Primates)
Genes are placed on KEGG's reference pathway by orthology. The organism may not use every step.

## Further reactions
* 4-Aminobutyraldehyde <=> 4-Aminobutanoate. 4-Aminobutyraldehyde + NAD+ + H2O <=> 4-Aminobutanoate + NADH + H+ (R02549, EC 1.2.1.3). Catalysed by aldehyde dehydrogenase (NAD+): ALDH2, ALDH3A2, ALDH1B1; aldehyde dehydrogenase family 9 member A1: ALDH9A1; aldehyde dehydrogenase family 7 member A1: ALDH7A1.
* N-Methylputrescine <=> 1-Methylpyrrolinium. N-Methylputrescine + Oxygen + H+ <=> 1-Methylpyrrolinium + Hydrogen peroxide + Ammonia (R04027, EC 1.4.3.21). Catalysed by primary-amine oxidase: 107969159, AOC2, AOC3.
* Putrescine <=> N-Acetylputrescine. Acetyl-CoA + Putrescine <=> CoA + N-Acetylputrescine (R01154, EC 2.3.1.57). Catalysed by diamine N-acetyltransferase: SAT1 (107971113), SAT2 (455216).
* Spermidine <=> Spermine. S-Adenosylmethioninamine + Spermidine <=> 5'-Methylthioadenosine + Spermine (R02869, EC 2.5.1.22). Catalysed by spermine synthase: SMS (107966193), 739762.
* 5-Hydroxy-L-tryptophan <=> 5-Hydroxy-N-formylkynurenine. 5-Hydroxy-L-tryptophan + Oxygen <=> 5-Hydroxy-N-formylkynurenine (R02702, EC 1.13.11.52). Catalysed by indoleamine 2,3-dioxygenase: IDO1, IDO2.
* 5-Hydroxy-N-formylkynurenine <=> 5-Hydroxykynurenine. 5-Hydroxy-N-formylkynurenine + H2O <=> 5-Hydroxykynurenine + Formate (R04911, EC 3.5.1.9). Catalysed by arylformamidase: AFMID.
* L-Noradrenaline <=> 3,4-Dihydroxymandelaldehyde. L-Noradrenaline + H2O + Oxygen <=> 3,4-Dihydroxymandelaldehyde + Ammonia + Hydrogen peroxide (R02532, EC 1.4.3.4). Catalysed by monoamine oxidase: MAOB, MAOA.
* 3,4-Dihydroxymandelaldehyde <=> L-Adrenaline. L-Adrenaline + H2O + Oxygen <=> 3,4-Dihydroxymandelaldehyde + Methylamine + Hydrogen peroxide (R02919, EC 1.4.3.4). Catalysed by monoamine oxidase: MAOB, MAOA.
* L-Adrenaline <=> L-Metanephrine. S-Adenosyl-L-methionine + L-Adrenaline <=> S-Adenosyl-L-homocysteine + L-Metanephrine (R02920, EC 2.1.1.6). Catalysed by catechol O-methyltransferase: COMT.
* L-Metanephrine <=> 3-Methoxy-4-hydroxyphenylglycolaldehyde. L-Metanephrine + H2O + Oxygen <=> 3-Methoxy-4-hydroxyphenylglycolaldehyde + Hydrogen peroxide + Methylamine (R04894, EC 1.4.3.4). Catalysed by monoamine oxidase: MAOB, MAOA.
* 3-Methoxy-4-hydroxyphenylglycolaldehyde <=> 3-Methoxy-4-hydroxymandelate. 3-Methoxy-4-hydroxyphenylglycolaldehyde + NAD+ + H2O <=> 3-Methoxy-4-hydroxymandelate + NADH + H+ (R04891, EC 1.2.1.5). Catalysed by aldehyde dehydrogenase (NAD(P)+): ALDH3B2, ALDH3A1, ALDH3B1.
* 3-Methoxy-4-hydroxyphenylglycolaldehyde <=> 3-Methoxy-4-hydroxymandelate. 3-Methoxy-4-hydroxyphenylglycolaldehyde + NADP+ + H2O <=> 3-Methoxy-4-hydroxymandelate + NADPH + H+ (R04892, EC 1.2.1.5). Catalysed by aldehyde dehydrogenase (NAD(P)+): ALDH3B2, ALDH3A1, ALDH3B1.
* 3,4-Dihydroxymandelaldehyde <=> 3,4-Dihydroxyphenylethyleneglycol. 3,4-Dihydroxyphenylethyleneglycol + NAD+ <=> 3,4-Dihydroxymandelaldehyde + NADH + H+ (R04880, EC 1.1.1.1). Catalysed by S-(hydroxymethyl)glutathione dehydrogenase / alcohol dehydrogenase: 100610180, 129144434, 129144437, ADH5; alcohol dehydrogenase 1/7: ADH1B, ADH7, ADH1A, ADH1C; alcohol dehydrogenase 6: ADH6; alcohol dehydrogenase 4: ADH4.
* 3,4-Dihydroxyphenylethyleneglycol <=> 3-Methoxy-4-hydroxyphenylethyleneglycol. S-Adenosyl-L-methionine + 3,4-Dihydroxyphenylethyleneglycol <=> S-Adenosyl-L-homocysteine + 3-Methoxy-4-hydroxyphenylethyleneglycol (R04881, EC 2.1.1.6). Catalysed by catechol O-methyltransferase: COMT.
* 3,4-Dihydroxymandelaldehyde <=> 3,4-Dihydroxymandelate. 3,4-Dihydroxymandelaldehyde + NAD+ + H2O <=> 3,4-Dihydroxymandelate + NADH + H+ (R04882, EC 1.2.1.5). Catalysed by aldehyde dehydrogenase (NAD(P)+): ALDH3B2, ALDH3A1, ALDH3B1.
* 3,4-Dihydroxymandelate <=> 3-Methoxy-4-hydroxymandelate. S-Adenosyl-L-methionine + 3,4-Dihydroxymandelate <=> S-Adenosyl-L-homocysteine + 3-Methoxy-4-hydroxymandelate (R04887, EC 2.1.1.6). Catalysed by catechol O-methyltransferase: COMT.
* 3,4-Dihydroxymandelaldehyde <=> 3,4-Dihydroxymandelate. 3,4-Dihydroxymandelaldehyde + NADP+ + H2O <=> 3,4-Dihydroxymandelate + NADPH + H+ (R04883, EC 1.2.1.5). Catalysed by aldehyde dehydrogenase (NAD(P)+): ALDH3B2, ALDH3A1, ALDH3B1.
* L-Noradrenaline <=> L-Normetanephrine. S-Adenosyl-L-methionine + L-Noradrenaline <=> S-Adenosyl-L-homocysteine + L-Normetanephrine (R02534, EC 2.1.1.6). Catalysed by catechol O-methyltransferase: COMT.
* L-Normetanephrine <=> 3-Methoxy-4-hydroxyphenylglycolaldehyde. L-Normetanephrine + H2O + Oxygen <=> 3-Methoxy-4-hydroxyphenylglycolaldehyde + Ammonia + Hydrogen peroxide (R04893, EC 1.4.3.4). Catalysed by monoamine oxidase: MAOB, MAOA.
* L-Glutamate 5-semialdehyde <=> L-Glutamate. L-Glutamate 5-semialdehyde + NAD+ + H2O <=> L-Glutamate + NADH + H+ (R00245, EC 1.2.1.88). Catalysed by 1-pyrroline-5-carboxylate dehydrogenase: ALDH4A1.
* 3'-Phosphoadenylyl sulfate <=> Adenylyl sulfate. 3'-Phosphoadenylyl sulfate + H2O <=> Adenylyl sulfate + Orthophosphate (R00508, EC 3.1.3.7). Catalysed by 3'(2'), 5'-bisphosphate nucleotidase: BPNT1 (457747); Golgi-resident PAP phosphatase: BPNT2 (464188).
* D-Galactose <=> Galactitol. D-Galactose + NADH + H+ <=> Galactitol + NAD+ (R01093, EC 1.1.1.21). Catalysed by aldehyde reductase: AKR1B10, AKR1B15, AKR1B1.
* D-Galactose <=> Galactitol. D-Galactose + NADPH + H+ <=> Galactitol + NADP+ (R01095, EC 1.1.1.21). Catalysed by aldehyde reductase: AKR1B10, AKR1B15, AKR1B1.
* UDP-alpha-D-galactose <=> Lactose. UDP-alpha-D-galactose + D-Glucose <=> UDP + Lactose (R00503, EC 2.4.1.22). Catalysed by alpha-lactalbumin: LALBA (743291); beta-1,4-galactosyltransferase 1: B4GALT1; beta-1,4-galactosyltransferase 2: B4GALT2.
* Lactose <=> alpha-D-Glucose + D-Galactose. Lactose + H2O <=> alpha-D-Glucose + D-Galactose (R01678, EC 3.2.1.108, 3.2.1.23). Catalysed by lactase-phlorizin hydrolase: LCT (459633); beta-galactosidase: GLB1.
* Raffinose <=> Sucrose. Raffinose + H2O <=> D-Galactose + Sucrose (R01103, EC 3.2.1.22). Catalysed by alpha-galactosidase: GLA (107971043).
* Melibiose <=> D-Glucose. Melibiose + H2O <=> D-Galactose + D-Glucose (R01101, EC 3.2.1.22). Catalysed by alpha-galactosidase: GLA.
* D-Gal alpha 1->6D-Gal alpha 1->6D-Glucose <=> D-Galactose. D-Gal alpha 1->6D-Gal alpha 1->6D-Glucose + H2O <=> D-Galactose + Melibiose (R05549, EC 3.2.1.22). Catalysed by alpha-galactosidase: GLA.
* Raffinose <=> Stachyose. Stachyose + H2O <=> Raffinose + D-Galactose (R03634, EC 3.2.1.22). Catalysed by alpha-galactosidase: GLA.
* 1-Alkyl-2-acylglycerol <=> 1-Alkyl-2-acylglycerophosphoethanolamine. CDP-ethanolamine + 1-Alkyl-2-acylglycerol <=> CMP + 1-Alkyl-2-acylglycerophosphoethanolamine (R06364, EC 2.7.8.1). Catalysed by ethanolaminephosphotransferase: SELENOI; choline/ethanolamine phosphotransferase: CEPT1.
* sn-Glycerol 3-phosphate <=> Glycerone phosphate. sn-Glycerol 3-phosphate + NAD+ <=> Glycerone phosphate + NADH + H+ (R00842, EC 1.1.1.8). Catalysed by glycerol-3-phosphate dehydrogenase (NAD+): GPD1 (741054), GPD1L (750218).
* sn-Glycerol 3-phosphate <=> Glycerol. ATP + Glycerol <=> ADP + sn-Glycerol 3-phosphate (R00847, EC 2.7.1.30). Catalysed by glycerol kinase: GK2 (100608988), GK (107971138), GK3 (739089), 740526, 746060.
* sn-Glycerol 3-phosphate <=> Glycerone phosphate. sn-Glycerol 3-phosphate + FAD <=> Glycerone phosphate + FADH2 (R00848, EC 1.1.5.3). Catalysed by glycerol-3-phosphate dehydrogenase: GPD2 (459670).
* Acylglycerone phosphate <=> O-Alkylglycerone phosphate. Acylglycerone phosphate + Long-chain alcohol <=> O-Alkylglycerone phosphate + Long-chain acid anion (R04311, EC 2.5.1.26). Catalysed by alkyldihydroxyacetonephosphate synthase: AGPS (740316).
* 1-Alkyl-2-acetyl-sn-glycerol <=> 2-Acetyl-1-alkyl-sn-glycero-3-phosphocholine. CDP-choline + 1-Alkyl-2-acetyl-sn-glycerol <=> CMP + 2-Acetyl-1-alkyl-sn-glycero-3-phosphocholine (R04321, EC 2.7.8.2). Catalysed by diacylglycerol cholinephosphotransferase: 104003611, CHPT1; choline/ethanolamine phosphotransferase: CEPT1.
* 2-Acetyl-1-alkyl-sn-glycero-3-phosphocholine <=> 1-Organyl-2-lyso-sn-glycero-3-phosphocholine. Acetyl-CoA + 1-Organyl-2-lyso-sn-glycero-3-phosphocholine <=> CoA + 2-Acetyl-1-alkyl-sn-glycero-3-phosphocholine (R03437, EC 2.3.1.67). Catalysed by lysophosphatidylcholine acyltransferase / lyso-PAF acetyltransferase: LPCAT2 (454095), LPCAT1 (461698); lysophospholipid acyltransferase: LPCAT4 (453302).
* 1-Organyl-2-lyso-sn-glycero-3-phosphocholine <=> 1-Radyl-2-acyl-sn-glycero-3-phosphocholine. Acyl-CoA + 1-Organyl-2-lyso-sn-glycero-3-phosphocholine <=> CoA + 1-Radyl-2-acyl-sn-glycero-3-phosphocholine (R03438, EC 2.3.1.23). Catalysed by lysophosphatidylcholine acyltransferase / lyso-PAF acetyltransferase: LPCAT2, LPCAT1.
* 1-Organyl-2-lyso-sn-glycero-3-phosphocholine <=> 1-Radyl-2-acyl-sn-glycero-3-phosphocholine. 1-Radyl-2-acyl-sn-glycero-3-phosphocholine + H2O <=> 1-Organyl-2-lyso-sn-glycero-3-phosphocholine + Carboxylate (R07387, EC 3.1.1.4). Catalysed by secretory phospholipase A2: 112205828, 112205829, 112205830, 129137395, 129137396, PLA2G2A, PLA2G5, PLA2G12B, PLA2G2C, PLA2G2D, PLA2G3, PLA2G12A, 739070, PLA2G10, PLA2G1B, PLA2G2E, PLA2G2F; phospholipase B1, membrane-associated: PLB1; cytosolic phospholipase A2: PLA2G4D, 104004422, 107973006, 129135285, 129144382, PLA2G4F, cytosolic phospholipase A2 beta-like, PLA2G4E, PLA2G4C, PLA2G4A, PLA2G4B, 748548; calcium-independent phospholipase A2: PLA2G6; HRAS-like suppressor 3: 112204758, PLAAT2, PLAAT3.
* 2-Acetyl-1-alkyl-sn-glycero-3-phosphocholine <=> 1-Organyl-2-lyso-sn-glycero-3-phosphocholine. 2-Acetyl-1-alkyl-sn-glycero-3-phosphocholine + H2O <=> 1-Organyl-2-lyso-sn-glycero-3-phosphocholine + Acetate (R04452, EC 3.1.1.47). Catalysed by platelet-activating factor acetylhydrolase: PAFAH2 (456651), PLA2G7 (462744); platelet-activating factor acetylhydrolase IB subunit alpha: PAFAH1B1 (454422); platelet-activating factor acetylhydrolase IB subunit beta/gamma: PAFAH1B2 (451567), PAFAH1B3 (456074).
* 1,2-Diacyl-sn-glycerol <=> Phosphatidate. ATP + 1,2-Diacyl-sn-glycerol <=> ADP + Phosphatidate (R02240, EC 2.7.1.107). Catalysed by diacylglycerol kinase (ATP): DGKZ (451153), DGKA (451976), DGKH (452564), DGKD (460025), DGKG (460907), DGKQ (461052), DGKB (463271), DGKE (468414), DGKK (473607), DGKI (738801).
* N-Acetyl-D-glucosamine 6-phosphate <=> D-Glucosamine 6-phosphate. N-Acetyl-D-glucosamine 6-phosphate + H2O <=> D-Glucosamine 6-phosphate + Acetate (R02059, EC 3.5.1.25). Catalysed by N-acetylglucosamine-6-phosphate deacetylase: AMDHD2 (453838).
* cis-4-Hydroxy-D-proline <=> 1-Pyrroline-4-hydroxy-2-carboxylate. cis-4-Hydroxy-D-proline + Oxygen <=> 1-Pyrroline-4-hydroxy-2-carboxylate + Hydrogen peroxide (R04221, EC 1.4.3.3). Catalysed by D-amino-acid oxidase: DAO.
* 3-(Methylthio)propanoate <=> 1,2-Dihydroxy-5-(methylthio)pent-1-en-3-one. 1,2-Dihydroxy-5-(methylthio)pent-1-en-3-one + Oxygen <=> 3-(Methylthio)propanoate + Formate + CO (R07363, EC 1.13.11.53). Catalysed by 1,2-dihydroxy-3-keto-5-methylthiopentene dioxygenase: ADI1.
* Ethylene oxide <=> Ethylene glycol. Ethylene oxide + H2O <=> Ethylene glycol (R05842, EC 3.3.2.10). Catalysed by soluble epoxide hydrolase / lipid-phosphate phosphatase: EPHX2 (464074).
* Phytic acid <=> 1-Diphosinositol pentakisphosphate. ATP + Phytic acid <=> ADP + 1-Diphosinositol pentakisphosphate (R05799, EC 2.7.4.24). Catalysed by inositol-hexakisphosphate/diphosphoinositol-pentakisphosphate 1-kinase: PPIP5K1 (100608132), 107966461, PPIP5K2 (461976).
* 1-Diphosinositol pentakisphosphate <=> 1D-myo-Inositol 1,5-bis(diphosphate) 2,3,4,6-tetrakisphosphate. ATP + 1-Diphosinositol pentakisphosphate <=> ADP + 1D-myo-Inositol 1,5-bis(diphosphate) 2,3,4,6-tetrakisphosphate (R10548, EC 2.7.4.21). Catalysed by inositol-hexakisphosphate 5-kinase: IP6K2 (460352), IP6K1 (460379), IP6K3 (471985).
* Phytic acid <=> 5-PP-InsP5. ATP + Phytic acid <=> ADP + 5-PP-InsP5 (R09087, EC 2.7.4.21). Catalysed by inositol-hexakisphosphate 5-kinase: IP6K2, IP6K1, IP6K3.
* 5-PP-InsP5 <=> 1D-myo-Inositol 1,5-bis(diphosphate) 2,3,4,6-tetrakisphosphate. ATP + 5-PP-InsP5 <=> ADP + 1D-myo-Inositol 1,5-bis(diphosphate) 2,3,4,6-tetrakisphosphate (R08964, EC 2.7.4.24). Catalysed by inositol-hexakisphosphate/diphosphoinositol-pentakisphosphate 1-kinase: PPIP5K1, 107966461, PPIP5K2.
* Calcidiol <=> Secalciferol. Calcidiol + 2 Reduced adrenal ferredoxin + 2 H+ + Oxygen <=> Secalciferol + 2 Oxidized adrenal ferredoxin + H2O (R09516, EC 1.14.15.16). Catalysed by vitamin D3 24-hydroxylase: CYP24A1 (746729).
* Calcitriol <=> Calcitetrol. Calcitriol + 2 Reduced adrenal ferredoxin + 2 H+ + Oxygen <=> Calcitetrol + 2 Oxidized adrenal ferredoxin + H2O (R09515, EC 1.14.15.16). Catalysed by vitamin D3 24-hydroxylase: CYP24A1.
* 1-Acylglycerol <=> 1-Acyl-sn-glycerol 3-phosphate. ATP + 1-Acylglycerol <=> ADP + 1-Acyl-sn-glycerol 3-phosphate (R02757, EC 2.7.1.94). Catalysed by acylglycerol kinase: AGK (463784).
* 1-Acylglycerol <=> 1,2-Diacyl-sn-glycerol. Acyl-CoA + 1-Acylglycerol <=> CoA + 1,2-Diacyl-sn-glycerol (R03755, EC 2.3.1.22). Catalysed by 2-acylglycerol O-acyltransferase 3: MOGAT3; 2-acylglycerol O-acyltransferase 2: 134810628, MOGAT2 (466713); 2-acylglycerol O-acyltransferase 1: MOGAT1 (470662).
* 1-Acylglycerol <=> 1,2-Diacyl-sn-glycerol. 2,3-Dehydroacyl-CoA + 1-Acylglycerol <=> CoA + 1,2-Diacyl-sn-glycerol (R03756, EC 2.3.1.22). Catalysed by 2-acylglycerol O-acyltransferase 3: MOGAT3; 2-acylglycerol O-acyltransferase 2: 134810628, MOGAT2; 2-acylglycerol O-acyltransferase 1: MOGAT1.
* Lactosylceramide <=> Globotriaosylceramide. H2O + Globotriaosylceramide <=> D-Galactose + Lactosylceramide (R05961, EC 3.2.1.22). Catalysed by alpha-galactosidase: GLA.
* Globotriaosylceramide <=> Globoside. H2O + Globoside <=> N-Acetyl-D-galactosamine + Globotriaosylceramide (R05963, EC 3.2.1.52). Catalysed by hexosaminidase: HEXB, CELF6.
* Globoside <=> Galactosylgloboside. UDP-D-galactose + Globoside <=> UDP + Galactosylgloboside (R05964, EC 2.4.1.-). Catalysed by beta-1,3-galactosyltransferase 5: B3GALT5.
* Galactosylgloboside <=> Monosialylgalactosylgloboside. CMP-N-acetylneuraminate + Galactosylgloboside <=> CMP + Monosialylgalactosylgloboside (R05967, EC 2.4.3.2). Catalysed by beta-galactoside alpha-2,3-sialyltransferase (sialyltransferase 4A): ST3GAL1; beta-galactoside alpha-2,3-sialyltransferase (sialyltransferase 4B): ST3GAL2.
* Monosialylgalactosylgloboside <=> V3(NeuAc)2-Gb5Cer. Monosialylgalactosylgloboside + CMP-N-acetylneuraminate <=> V3(NeuAc)2-Gb5Cer + CMP (R13175, EC 2.4.3.8). Catalysed by alpha-N-acetylneuraminate alpha-2,8-sialyltransferase (sialyltransferase 8A): ST8SIA1.
* Globoside <=> IV4-alpha-Gal-Gb4Cer. UDP-D-galactose + Globoside <=> UDP + IV4-alpha-Gal-Gb4Cer (R11376, EC 2.4.1.228). Catalysed by lactosylceramide 4-alpha-galactosyltransferase: A4GALT.
* IV4-alpha-Gal-Gb4Cer <=> NORint. UDP-N-acetyl-D-galactosamine + IV4-alpha-Gal-Gb4Cer <=> UDP + NORint (R11379, EC 2.4.1.79). Catalysed by galactosylgalactosylglucosylceramide beta-D-acetylgalactosaminyltransferase: B3GALNT1.
* NORint <=> NOR2 antigen. UDP-D-galactose + NORint <=> UDP + NOR2 antigen (R11377, EC 2.4.1.228). Catalysed by lactosylceramide 4-alpha-galactosyltransferase: A4GALT.
* Lactosylceramide <=> iGb3-Cer. UDP-D-galactose + Lactosylceramide <=> UDP + iGb3-Cer (R11320, EC 2.4.1.87). Catalysed by alpha-1,3-galactosyltransferase 2: A3GALT2 (104007284).
* GM3 <=> GM2. UDP-N-acetyl-D-galactosamine + GM3 <=> UDP + GM2 (R05939, EC 2.4.1.92). Catalysed by (N-Acetylneuraminyl)-galactosylglucosylceramide N-acetylgalactosaminyltransferase: B4GALNT1 (452021).
* GM2 <=> GM1. UDP-D-galactose + GM2 <=> UDP + GM1 (R05941, EC 2.4.1.62). Catalysed by ganglioside galactosyltransferase: B3GALT4 (746800).
* GM1 <=> GD1a. CMP-N-acetylneuraminate + GM1 <=> CMP + GD1a (R05942, EC 2.4.3.2). Catalysed by beta-galactoside alpha-2,3-sialyltransferase (sialyltransferase 4A): ST3GAL1; beta-galactoside alpha-2,3-sialyltransferase (sialyltransferase 4B): ST3GAL2.
* GD1a <=> GT1a. CMP-N-acetylneuraminate + GD1a <=> CMP + GT1a (R05943, EC 2.4.3.-). Catalysed by alpha-N-acetyl-neuraminate alpha-2,8-sialyltransferase (sialyltransferase 8E): ST8SIA5.
* GM2 <=> GM1. GM1 + H2O <=> GM2 + D-Galactose (R06010, EC 3.2.1.23). Catalysed by beta-galactosidase: GLB1.
* GM3 <=> GM2. GM2 + H2O <=> GM3 + N-Acetyl-D-galactosamine (R06004, EC 3.2.1.52). Catalysed by hexosaminidase: HEXB, CELF6.
* GD3 <=> GD2. UDP-N-acetyl-D-galactosamine + GD3 <=> UDP + GD2 (R05946, EC 2.4.1.92). Catalysed by (N-Acetylneuraminyl)-galactosylglucosylceramide N-acetylgalactosaminyltransferase: B4GALNT1.
* GD2 <=> GD1b. UDP-D-galactose + GD2 <=> UDP + GD1b (R05948, EC 2.4.1.62). Catalysed by ganglioside galactosyltransferase: B3GALT4.
* GD1b <=> GT1b. CMP-N-acetylneuraminate + GD1b <=> CMP + GT1b (R05949, EC 2.4.3.2). Catalysed by beta-galactoside alpha-2,3-sialyltransferase (sialyltransferase 4A): ST3GAL1; beta-galactoside alpha-2,3-sialyltransferase (sialyltransferase 4B): ST3GAL2.
* GT1b <=> GQ1b. CMP-N-acetylneuraminate + GT1b <=> CMP + GQ1b (R05950, EC 2.4.99.-). Catalysed by alpha-N-acetyl-neuraminate alpha-2,8-sialyltransferase (sialyltransferase 8E): ST8SIA5.
* GT3 <=> GT2. UDP-N-acetyl-D-galactosamine + GT3 <=> UDP + GT2 (R05952, EC 2.4.1.92). Catalysed by (N-Acetylneuraminyl)-galactosylglucosylceramide N-acetylgalactosaminyltransferase: B4GALNT1.
* GT2 <=> GT1c. UDP-D-galactose + GT2 <=> UDP + GT1c (R05953, EC 2.4.1.62). Catalysed by ganglioside galactosyltransferase: B3GALT4.
* Choline phosphate <=> Choline. Choline phosphate + H2O <=> Choline + Orthophosphate (R06871, EC 3.1.3.75). Catalysed by phosphoethanolamine/phosphocholine phosphatase: PHOSPHO1 (455200).
* Phosphatidylethanolamine <=> Phosphatidate. Phosphatidylethanolamine + H2O <=> Ethanolamine + Phosphatidate (R02051, EC 3.1.4.4). Catalysed by phospholipase D1/2: PLD2, PLD1; phospholipase D3/4: PLD4, PLD3.
* Phosphatidylethanolamine <=> Phosphatidylserine. Phosphatidylethanolamine + L-Serine <=> Phosphatidylserine + Ethanolamine (R07376, EC 2.7.8.29). Catalysed by phosphatidylserine synthase 2: PTDSS2 (739066).
* CDP-diacylglycerol <=> Phosphatidylglycerophosphate. CDP-diacylglycerol + sn-Glycerol 3-phosphate <=> CMP + Phosphatidylglycerophosphate (R01801, EC 2.7.8.5). Catalysed by CDP-diacylglycerol---glycerol-3-phosphate 3-phosphatidyltransferase: PGS1 (454923).
* CDP-diacylglycerol + Phosphatidylglycerol <=> Cardiolipin. Phosphatidylglycerol + CDP-diacylglycerol <=> Cardiolipin + CMP (R02030, EC 2.7.8.41). Catalysed by cardiolipin synthase (CMP-forming): CRLS1 (458087).
* D-Glucose 6-phosphate <=> D-Glucose. ATP + D-Glucose <=> ADP + D-Glucose 6-phosphate (R00299, EC 2.7.1.1, 2.7.1.2). Catalysed by hexokinase: 100614100, HKDC1, HK1, HK3, HK2; glucokinase: GCK.
* D-Glucose 6-phosphate <=> D-Glucose. D-Glucose 6-phosphate + H2O <=> D-Glucose + Orthophosphate (R00303, EC 3.1.3.9). Catalysed by glucose-6-phosphatase: G6PC1, G6PC3, G6PC2.
* D-Glucose 6-phosphate <=> D-Fructose 6-phosphate (R00771, EC 5.3.1.9). Catalysed by glucose-6-phosphate isomerase: GPI.
* D-Glucose 6-phosphate <=> 1D-myo-Inositol 3-phosphate (R07324, EC 5.5.1.4). Catalysed by myo-inositol-1-phosphate synthase: ISYNA1 (455861).
* D-Ornithine <=> 5-Amino-2-oxopentanoic acid. D-Ornithine + H2O + Oxygen <=> 5-Amino-2-oxopentanoic acid + Ammonia + Hydrogen peroxide (R02457, EC 1.4.3.3). Catalysed by D-amino-acid oxidase: DAO.
* Lactosylceramide <=> Glucosylceramide. Lactosylceramide + H2O <=> Glucosylceramide + D-Galactose (R03355, EC 3.2.1.23). Catalysed by beta-galactosidase: GLB1.
* Lactosylceramide <=> GA2. UDP-N-acetyl-D-galactosamine + Lactosylceramide <=> UDP + GA2 (R05938, EC 2.4.1.92). Catalysed by (N-Acetylneuraminyl)-galactosylglucosylceramide N-acetylgalactosaminyltransferase: B4GALNT1.
* GA2 <=> Asialo-GM1. UDP-D-galactose + GA2 <=> UDP + Asialo-GM1 (R05956, EC 2.4.1.62). Catalysed by ganglioside galactosyltransferase: B3GALT4.
* Asialo-GM1 <=> GM1b. CMP-N-acetylneuraminate + Asialo-GM1 <=> CMP + GM1b (R05957, EC 2.4.3.2). Catalysed by beta-galactoside alpha-2,3-sialyltransferase (sialyltransferase 4A): ST3GAL1; beta-galactoside alpha-2,3-sialyltransferase (sialyltransferase 4B): ST3GAL2.
* GM1b <=> GD1c. CMP-N-acetylneuraminate + GM1b <=> CMP + GD1c (R05958). Catalysed by alpha-N-acetyl-neuraminate alpha-2,8-sialyltransferase (sialyltransferase 8E): ST8SIA5.
* Lactosylceramide <=> Lactosylceramide sulfate. 3'-Phosphoadenylyl sulfate + Lactosylceramide <=> Adenosine 3',5'-bisphosphate + Lactosylceramide sulfate (R12960, EC 2.8.2.11). Catalysed by galactosylceramide sulfotransferase: GAL3ST1.
* Lactosylceramide sulfate <=> Gangliotriaosylceramide-II3 sulfate. UDP-N-acetyl-D-galactosamine + Lactosylceramide sulfate <=> UDP + Gangliotriaosylceramide-II3 sulfate (R12962, EC 2.4.1.92). Catalysed by (N-Acetylneuraminyl)-galactosylglucosylceramide N-acetylgalactosaminyltransferase: B4GALNT1.
* Lactosylceramide sulfate <=> Gangliotriaosylceramide-II3 sulfate. Gangliotriaosylceramide-II3 sulfate + H2O <=> Lactosylceramide sulfate + N-Acetyl-D-galactosamine (R12963, EC 3.2.1.52). Catalysed by hexosaminidase: HEXB, CELF6.
* Lactosylceramide <=> Lactosylceramide sulfate. Lactosylceramide sulfate + H2O <=> Lactosylceramide + Sulfate (R12961, EC 3.1.6.8). Catalysed by arylsulfatase A: ARSA.
* Glutathione <=> Cys-Gly. Glutathione + H2O <=> Cys-Gly + L-Glutamate (R00494, EC 3.4.19.13). Catalysed by gamma-glutamyltranspeptidase / glutathione hydrolase: GGT6 (454447), GGT7 (458194); gamma-glutamyltranspeptidase / glutathione hydrolase / leukotriene-C4 hydrolase: 100610580, GGTLC2 (107966459), GGT5 (458711), GGT1 (470168), GGTLC1 (743622), GGT2P (748760), 749018.
* Cys-Gly <=> Glycine + L-Cysteine. Cys-Gly + H2O <=> L-Cysteine + Glycine (R00899, EC 3.4.11.1, 3.4.11.2). Catalysed by aminopeptidase N: ANPEP (107968418); cytosol aminopeptidase: LAP3 (461132).
* Glutathione <=> (5-L-Glutamyl)-L-amino acid. Glutathione + L-Amino acid <=> Cys-Gly + (5-L-Glutamyl)-L-amino acid (R01262, EC 2.3.2.2). Catalysed by gamma-glutamyltranspeptidase / glutathione hydrolase: GGT6, GGT7; gamma-glutamyltranspeptidase / glutathione hydrolase / leukotriene-C4 hydrolase: 100610580, GGTLC2, GGT5, GGT1, GGTLC1, GGT2P, 749018.
* (5-L-Glutamyl)-L-amino acid <=> 5-Oxoproline. (5-L-Glutamyl)-L-amino acid <=> 5-Oxoproline + L-Amino acid (R03749, EC 4.3.2.9). Catalysed by gamma-glutamylcyclotransferase: GGCT.
* Glutathione <=> R-S-Glutathione. RX + Glutathione <=> Halide + R-S-Glutathione (R03522, EC 2.5.1.18). Catalysed by glutathione S-transferase: GSTA1 (100611543), 100611839, 107966203, 107970767, 107972616, 112206707, 112206709, GSTO1 (450719), GSTO2 (450720), GSTM4 (457094), GSTM3 (457128), MGST3 (457477), GSTT2B (458962), GSTA2 (462769), GSTA3 (462770), GSTA4 (462771), 470264, 472094, MGST2 (737085), MGST1 (740580), GSTA5 (741887), GSTM2 (744182), GSTM5 (745685), GSTM1 (745723), 748759; prostaglandin-H2 D-isomerase / glutathione transferase: HPGDS (743219); glutathione S-transferase kappa 1: GSTK1 (463802); glutathione S-transferase P: GSTP1 (745954); glutathione transferase: LANCL1 (459917).
* R-S-Glutathione <=> R-S-Cysteinylglycine. R-S-Glutathione + H2O <=> R-S-Cysteinylglycine + L-Glutamate (R03916, EC 2.3.2.2). Catalysed by gamma-glutamyltranspeptidase / glutathione hydrolase: GGT6, GGT7; gamma-glutamyltranspeptidase / glutathione hydrolase / leukotriene-C4 hydrolase: 100610580, GGTLC2, GGT5, GGT1, GGTLC1, GGT2P, 749018.
* R-S-Cysteinylglycine <=> S-Substituted L-cysteine. R-S-Cysteinylglycine + H2O <=> S-Substituted L-cysteine + Glycine (R04951, EC 3.4.11.1, 3.4.11.2). Catalysed by aminopeptidase N: ANPEP; cytosol aminopeptidase: LAP3.
* S-Substituted L-cysteine <=> S-Substituted N-acetyl-L-cysteine. Acetyl-CoA + S-Substituted L-cysteine <=> CoA + S-Substituted N-acetyl-L-cysteine (R04950, EC 2.3.1.80). Catalysed by N-acetyltransferase 8: NAT8 (470406), NAT8B (739241).
* Glutathione disulfide <=> Glutathione. 2 Glutathione + NADP+ <=> Glutathione disulfide + NADPH + H+ (R00115, EC 1.8.1.7). Catalysed by glutathione reductase (NADPH): GSR (464099).
* Glutathione <=> 5-Oxoproline + Cys-Gly. Glutathione <=> Cys-Gly + 5-Oxoproline (R11861, EC 4.3.2.7). Catalysed by glutathione-specific gamma-glutamylcyclotransferase: CHAC2 (459228), CHAC1 (467659).
* Glutathione disulfide <=> Glutathione. Hydrogen peroxide + 2 Glutathione <=> Glutathione disulfide + 2 H2O (R00274, EC 1.11.1.9). Catalysed by glutathione peroxidase: GPX1 (461015), GPX8 (461872), GPX2 (467483), GPX7 (469325), GPX3 (471703), GPX6 (471920).
* Glutathione disulfide <=> Glutathione. Insulin + 2 Glutathione <=> Reduced insulin + Glutathione disulfide (R02824, EC 1.8.4.2). Catalysed by protein-disulfide reductase (glutathione): TXNDC12 (100610643).
* Glutathione disulfide <=> Glutathione. Lipid hydroperoxide + 2 Glutathione <=> Lipid + Glutathione disulfide + 2 H2O (R03167, EC 1.11.1.12). Catalysed by phospholipid-hydroperoxide glutathione peroxidase: GPX4 (741876).
* Glutathione disulfide <=> Glutathione. Protein dithiol + Glutathione disulfide <=> Protein disulfide + 2 Glutathione (R03915, EC 1.8.4.2). Catalysed by protein-disulfide reductase (glutathione): TXNDC12.
* Glutathione disulfide <=> Glutathione. 2 Glutathione + ROOH <=> Glutathione disulfide + H2O + ROH (R12578, EC 1.11.1.27). Catalysed by peroxiredoxin 6: PRDX6, 738041.
* Lc4Cer <=> 3'-isoLM1. CMP-N-acetylneuraminate + Lc4Cer <=> CMP + 3'-isoLM1 (R06153, EC 2.4.3.6). Catalysed by N-acetyllactosaminide alpha-2,3-sialyltransferase (sialyltransferase 6): ST3GAL3 (456832); beta-galactoside alpha-2,3-sialyltransferase (sialyltransferase 4C): ST3GAL4 (466845).
* 3'-isoLM1 <=> Fuc-3'-isoLM1. GDP-L-fucose + 3'-isoLM1 <=> GDP + Fuc-3'-isoLM1 (R06165, EC 2.4.1.65). Catalysed by galactoside 3(4)-fucosyltransferase 3: FUT3 (493975).
* Lc4Cer <=> IV2Fuc-Lc4Cer. GDP-L-fucose + Lc4Cer <=> GDP + IV2Fuc-Lc4Cer (R06156, EC 2.4.1.69). Catalysed by galactoside 2-L-fucosyltransferase 1/2: SEC1P (104001169), FUT2 (468944), FUT1 (468947).
* IV2Fuc-Lc4Cer <=> IV2Fuc,III4Fuc-Lc4Cer. GDP-L-fucose + IV2Fuc-Lc4Cer <=> GDP + IV2Fuc,III4Fuc-Lc4Cer (R06163, EC 2.4.1.65). Catalysed by galactoside 3(4)-fucosyltransferase 3: FUT3.
* IV2Fuc-Lc4Cer <=> Type IB glycolipid. UDP-D-galactose + IV2Fuc-Lc4Cer <=> UDP + Type IB glycolipid (R06168, EC 2.4.1.37). Catalysed by histo-blood group ABO system transferase: ABO (129388388), ABO (450164).
* Type IB glycolipid <=> BLeb glycolipid. GDP-L-fucose + Type IB glycolipid <=> GDP + BLeb glycolipid (R06164, EC 2.4.1.65). Catalysed by galactoside 3(4)-fucosyltransferase 3: FUT3.
* (Gal)3 (Glc)1 (GlcNAc)1 (Cer)1 <=> Type IB glycolipid. GDP-L-fucose + G00038 <=> GDP + Type IB glycolipid (R06170, EC 2.4.1.69). Catalysed by galactoside 2-L-fucosyltransferase 1/2: SEC1P, FUT2, FUT1.
* Paragloboside <=> nLc5Cer. UDP-N-acetyl-D-glucosamine + Paragloboside <=> UDP + nLc5Cer (R05975, EC 2.4.1.149). Catalysed by N-acetyllactosaminide beta-1,3-N-acetylglucosaminyltransferase: B3GNT2 (745838); beta-1,3-N-acetylglucosaminyltransferase 3: B3GNT3 (455847); beta-1,3-N-acetylglucosaminyltransferase 4: B3GNT4 (744166).
* nLc5Cer <=> nLc6Cer. UDP-D-galactose + nLc5Cer <=> UDP + nLc6Cer (R06033, EC 2.4.1.-). Catalysed by beta-1,4-galactosyltransferase 1: B4GALT1; beta-1,4-galactosyltransferase 3: B4GALT3; beta-1,4-galactosyltransferase 4: B4GALT4.
* nLc6Cer <=> (Gal)3 (Glc)1 (GlcNAc)3 (Cer)1. UDP-N-acetyl-D-glucosamine + nLc6Cer <=> UDP + G00077 (R06189, EC 2.4.1.150). Catalysed by N-acetyllactosaminide beta-1,6-N-acetylglucosaminyltransferase: 100610053, GCNT2 (462428).
* IV3Gala-nLc4-Cer <=> Type II B antigen. GDP-L-fucose + IV3Gala-nLc4-Cer <=> GDP + Type II B antigen (R06027, EC 2.4.1.-). Catalysed by galactoside 2-L-fucosyltransferase 1/2: SEC1P, FUT2, FUT1.
* Type II B antigen <=> III3,IV2Fuca,IV3Gala-nLc4-Cer. Type II B antigen + GDP-L-fucose <=> III3,IV2Fuca,IV3Gala-nLc4-Cer + GDP (R13174, EC 2.4.1.65). Catalysed by galactoside 3(4)-fucosyltransferase 3: FUT3.
* Paragloboside <=> IV2Fuc-nLc4Cer. GDP-L-fucose + Paragloboside <=> GDP + IV2Fuc-nLc4Cer (R06024, EC 2.4.1.69). Catalysed by galactoside 2-L-fucosyltransferase 1/2: SEC1P, FUT2, FUT1.
* IV2Fuc-nLc4Cer <=> Type II B antigen. UDP-D-galactose + IV2Fuc-nLc4Cer <=> UDP + Type II B antigen (R06029, EC 2.4.1.37). Catalysed by histo-blood group ABO system transferase: ABO.
* IV2Fuc-nLc4Cer <=> III3,IV2Fuc-nLc4Cer. GDP-L-fucose + IV2Fuc-nLc4Cer <=> GDP + III3,IV2Fuc-nLc4Cer (R06095, EC 2.4.1.152, 2.4.1.65, 2.4.1.-). Catalysed by galactoside 3(4)-fucosyltransferase 3: FUT3; 4-galactosyl-N-acetylglucosaminide 3-alpha-L-fucosyltransferase: FUT9 (449500); galactoside alpha-1,3-fucosyltransferase 4: FUT4 (449507); galactoside alpha-1,3-fucosyltransferase 5: FUT5 (455628); galactoside alpha-1,3-fucosyltransferase 6: FUT6 (493976).
* Paragloboside <=> III3Fuc-nLc4Cer. GDP-L-fucose + Paragloboside <=> GDP + III3Fuc-nLc4Cer (R06025, EC 2.4.1.152, 2.4.1.65, 2.4.1.-). Catalysed by galactoside 3(4)-fucosyltransferase 3: FUT3; 4-galactosyl-N-acetylglucosaminide 3-alpha-L-fucosyltransferase: FUT9; galactoside alpha-1,3-fucosyltransferase 4: FUT4; galactoside alpha-1,3-fucosyltransferase 5: FUT5; galactoside alpha-1,3-fucosyltransferase 6: FUT6.
* Paragloboside <=> IV4Gala-nLc4-Cer. UDP-D-galactose + Paragloboside <=> UDP + IV4Gala-nLc4-Cer (R11375, EC 2.4.1.228). Catalysed by lactosylceramide 4-alpha-galactosyltransferase: A4GALT.
* Paragloboside <=> PX2. UDP-N-acetyl-D-galactosamine + Paragloboside <=> UDP + PX2 (R11378, EC 2.4.1.79). Catalysed by galactosylgalactosylglucosylceramide beta-D-acetylgalactosaminyltransferase: B3GALNT1.
